A KEGG organism pathway
Organism: Massilia sp. WG5 (Prokaryotes > Bacteria > Betaproteobacteria > Massilia)
The steps and any description are KEGG's general ones. This genome's genes are matched to them by orthology.

[Reaction sequence 1]
Step 1: ADP => dADP. dADP + Thioredoxin disulfide + H2O <=> Thioredoxin + ADP (R02017, EC 1.17.4.1). Catalysed by ribonucleoside-diphosphate reductase alpha chain: AM586_24470; ribonucleoside-diphosphate reductase beta chain: AM586_24465.
Step 2: dADP <=> dATP. ATP + dADP <=> ADP + dATP (R01137, EC 2.7.4.6). Catalysed by nucleoside-diphosphate kinase: AM586_20505.
Step 3: New starting compound: GDP => dGDP. dGDP + Thioredoxin disulfide + H2O <=> GDP + Thioredoxin (R02019, EC 1.17.4.1). Catalysed by ribonucleoside-diphosphate reductase alpha chain: AM586_24470; ribonucleoside-diphosphate reductase beta chain: AM586_24465.
Step 4: dGDP <=> dGTP. ATP + dGDP <=> ADP + dGTP (R01857, EC 2.7.4.6). Catalysed by nucleoside-diphosphate kinase: AM586_20505.
Step 5: New starting compound: CDP => dCDP. dCDP + Thioredoxin disulfide + H2O <=> Thioredoxin + CDP (R02024, EC 1.17.4.1). Catalysed by ribonucleoside-diphosphate reductase alpha chain: AM586_24470; ribonucleoside-diphosphate reductase beta chain: AM586_24465.
Step 6: dCDP <=> dCTP. ATP + dCDP <=> ADP + dCTP (R02326, EC 2.7.4.6). Catalysed by nucleoside-diphosphate kinase: AM586_20505.
Step 7: New starting compound: UDP <=> dUDP. dUDP + Thioredoxin disulfide + H2O <=> Thioredoxin + UDP (R02018, EC 1.17.4.1). Catalysed by ribonucleoside-diphosphate reductase alpha chain: AM586_24470; ribonucleoside-diphosphate reductase beta chain: AM586_24465.
Step 8: dUDP <=> dUTP. ATP + dUDP <=> ADP + dUTP (R02331, EC 2.7.4.6). Catalysed by nucleoside-diphosphate kinase: AM586_20505.

[Reaction sequence 2]
Step 1: UDP <=> dUDP. Reaction R02018 (AM586_24470, AM586_24465), as in step 7 of reaction sequence 1.
Step 2: dUDP <=> dUTP. Reaction R02331 (AM586_20505), as in step 8 of reaction sequence 1.
Step 3: dUTP => dUMP. dUTP + H2O <=> dUMP + Diphosphate (R02100, EC 3.6.1.23). Catalysed by dUTP diphosphatase: AM586_22665.
Step 4: dUMP => dTMP. dUMP + 5,10-Methylenetetrahydrofolate <=> Dihydrofolate + dTMP (R02101, EC 2.1.1.45). Catalysed by thymidylate synthase: AM586_13705.
Step 5: dTMP => dTDP. ATP + dTMP <=> ADP + dTDP (R02094, EC 2.7.4.9). Catalysed by dTMP kinase: tmk (AM586_14625).
Step 6: dTDP <=> dTTP. ATP + dTDP <=> ADP + dTTP (R02093, EC 2.7.4.6). Catalysed by nucleoside-diphosphate kinase: AM586_20505.

[Reaction sequence 3]
Step 1: IMP => Xanthosine 5'-phosphate. IMP + NAD+ + H2O <=> Xanthosine 5'-phosphate + NADH + H+ (R01130, EC 1.1.1.205). Catalysed by IMP dehydrogenase: AM586_16905.
Step 2: Xanthosine 5'-phosphate => GMP. ATP + Xanthosine 5'-phosphate + Ammonia <=> AMP + Diphosphate + GMP (R01230, EC 6.3.5.2). Catalysed by GMP synthase (glutamine-hydrolysing): guaA (AM586_16900). Alternatively: ATP + Xanthosine 5'-phosphate + L-Glutamine + H2O <=> AMP + Diphosphate + GMP + L-Glutamate (R01231, EC 6.3.5.2). Catalysed by GMP synthase (glutamine-hydrolysing): guaA.
Step 3: GMP <=> GDP. ATP + GMP <=> ADP + GDP (R00332, EC 2.7.4.8). Catalysed by guanylate kinase: AM586_22155.
Step 4: GDP <=> GTP. ATP + GDP <=> ADP + GTP (R00330, EC 2.7.4.6). Catalysed by nucleoside-diphosphate kinase: AM586_20505.

[Reaction sequence 4]
Step 1: UMP <=> UDP. ATP + UMP <=> ADP + UDP (R00158, EC 2.7.4.22). Catalysed by uridylate kinase: AM586_17070.
Step 2: UDP <=> UTP. ATP + UDP <=> ADP + UTP (R00156, EC 2.7.4.6). Catalysed by nucleoside-diphosphate kinase: AM586_20505.
Step 3: UTP => CTP. ATP + UTP + Ammonia <=> ADP + Orthophosphate + CTP (R00571, EC 6.3.4.2). Catalysed by CTP synthase: pyrG (AM586_21525). Alternatively: ATP + UTP + L-Glutamine + H2O <=> ADP + Orthophosphate + CTP + L-Glutamate (R00573, EC 6.3.4.2). Catalysed by CTP synthase: pyrG.
Step 4: CTP <=> CDP. ATP + CDP <=> ADP + CTP (R00570, EC 2.7.4.6). Catalysed by nucleoside-diphosphate kinase: AM586_20505.

[Reaction sequence 5 (genes listed for only part of it)]
Step 1: AMP => IMP. Reaction R00181. No gene is listed for this step.
Step 2: IMP => Inosine. IMP + H2O <=> Inosine + Orthophosphate (R01126, EC 3.1.3.5). Catalysed by 5'-nucleotidase: AM586_05970, AM586_09305; 5'/3'-nucleotidase: AM586_20550.
Step 3: From the substrate of step 1: AMP => Adenosine. AMP + H2O <=> Adenosine + Orthophosphate (R00183, EC 3.1.3.5). Catalysed by 5'-nucleotidase: AM586_05970, AM586_09305; 5'/3'-nucleotidase: AM586_20550.
Step 4: Adenosine => Inosine. Adenosine + H2O <=> Inosine + Ammonia (R01560, EC 3.5.4.4). Catalysed by adenosine deaminase: AM586_05960; purine-nucleoside/S-methyl-5'-thioadenosine phosphorylase / adenosine deaminase: AM586_13290.
Step 5: Inosine <=> Hypoxanthine. Inosine + Orthophosphate <=> Hypoxanthine + alpha-D-Ribose 1-phosphate (R01863, EC 2.4.2.1). Catalysed by purine-nucleoside phosphorylase: AM586_06080; purine-nucleoside/S-methyl-5'-thioadenosine phosphorylase / adenosine deaminase: AM586_13290.
Step 6: Hypoxanthine => Xanthine. Hypoxanthine + NAD+ + H2O <=> Xanthine + NADH + H+ (R01768, EC 1.17.1.4). Catalysed by xanthine dehydrogenase YagR molybdenum-binding subunit: AM586_00070, AM586_07205, AM586_15945, AM586_26570; xanthine dehydrogenase YagS FAD-binding subunit: AM586_00075, AM586_07210, AM586_15950, AM586_26565; xanthine dehydrogenase small subunit: AM586_05940; xanthine dehydrogenase large subunit: AM586_05945; xanthine dehydrogenase YagT iron-sulfur-binding subunit: AM586_07215, AM586_15955, AM586_26560.
Step 7: Xanthine => Urate. Xanthine + NAD+ + H2O <=> Urate + NADH + H+ (R02103, EC 1.17.1.4). Catalysed by xanthine dehydrogenase YagR molybdenum-binding subunit: AM586_00070, AM586_07205, AM586_15945, AM586_26570; xanthine dehydrogenase YagS FAD-binding subunit: AM586_00075, AM586_07210, AM586_15950, AM586_26565; xanthine dehydrogenase small subunit: AM586_05940; xanthine dehydrogenase large subunit: AM586_05945; xanthine dehydrogenase YagT iron-sulfur-binding subunit: AM586_07215, AM586_15955, AM586_26560.

[Reaction sequence 6]
Step 1: IMP => N6-(1,2-Dicarboxyethyl)-AMP. GTP + IMP + L-Aspartate <=> GDP + Orthophosphate + N6-(1,2-Dicarboxyethyl)-AMP (R01135, EC 6.3.4.4). Catalysed by adenylosuccinate synthase: AM586_20435.
Step 2: N6-(1,2-Dicarboxyethyl)-AMP => AMP. N6-(1,2-Dicarboxyethyl)-AMP <=> Fumarate + AMP (R01083, EC 4.3.2.2). Catalysed by adenylosuccinate lyase: AM586_26135.
Step 3: AMP <=> ADP. ATP + AMP <=> 2 ADP (R00127, EC 2.7.4.3). Catalysed by adenylate kinase: AM586_08505.
Step 4: ADP <=> ATP. ATP + NDP <=> ADP + Nucleoside triphosphate (R00331, EC 2.7.4.6). Catalysed by nucleoside-diphosphate kinase: AM586_20505.

[Reaction sequence 7]
Step 1: GMP => Guanosine. GMP + H2O <=> Guanosine + Orthophosphate (R01227, EC 3.1.3.5). Catalysed by 5'-nucleotidase: AM586_05970, AM586_09305; 5'/3'-nucleotidase: AM586_20550.
Step 2: Guanosine <=> Guanine. Guanosine + Orthophosphate <=> Guanine + alpha-D-Ribose 1-phosphate (R02147, EC 2.4.2.1). Catalysed by purine-nucleoside phosphorylase: AM586_06080; purine-nucleoside/S-methyl-5'-thioadenosine phosphorylase / adenosine deaminase: AM586_13290.
Step 3: Guanine => Xanthine. Guanine + H2O <=> Xanthine + Ammonia (R01676, EC 3.5.4.3). Catalysed by guanine deaminase: AM586_05955.
Step 4: Xanthine => Urate. Reaction R02103 (AM586_00070, AM586_07205, AM586_15945, AM586_26570, AM586_00075, AM586_07210, AM586_15950, AM586_26565, AM586_05940, AM586_05945, AM586_07215, AM586_15955, AM586_26560), as in step 7 of reaction sequence 5.

[Further reactions]
- AMP => Adenine. AMP + H2O <=> Adenine + D-Ribose 5-phosphate (R00182, EC 3.2.2.4). Catalysed by pyrimidine/purine-5'-nucleotide nucleosidase: AM586_13560.
- Adenine <=> AMP. AMP + Diphosphate <=> Adenine + 5-Phospho-alpha-D-ribose 1-diphosphate (R00190, EC 2.4.2.7). Catalysed by adenine phosphoribosyltransferase: AM586_22805.
- Adenine => Hypoxanthine. Adenine + H2O <=> Hypoxanthine + Ammonia (R01244, EC 3.5.4.2). Catalysed by adenine deaminase: AM586_22605.
- Hypoxanthine => IMP. IMP + Diphosphate <=> Hypoxanthine + 5-Phospho-alpha-D-ribose 1-diphosphate (R01132, EC 2.4.2.8). Catalysed by hypoxanthine phosphoribosyltransferase: AM586_01350.
- dGTP => Deoxyguanosine. dGTP + H2O <=> Deoxyguanosine + Triphosphate (R01856, EC 3.1.5.1). Catalysed by dGTPase: AM586_02985.
- dGMP => Deoxyguanosine. dGMP + H2O <=> Deoxyguanosine + Orthophosphate (R01968, EC 3.1.3.5, 3.1.3.89). Catalysed by 5'-nucleotidase: AM586_05970, AM586_09305; 5'/3'-nucleotidase: AM586_20550; 5'-nucleotidase: AM586_18045.
- Deoxyguanosine <=> Guanine. Deoxyguanosine + Orthophosphate <=> Guanine + 2-Deoxy-D-ribose 1-phosphate (R01969, EC 2.4.2.1). Catalysed by purine-nucleoside phosphorylase: AM586_06080.
- Guanine => GMP. GMP + Diphosphate <=> Guanine + 5-Phospho-alpha-D-ribose 1-diphosphate (R01229, EC 2.4.2.8). Catalysed by hypoxanthine phosphoribosyltransferase: AM586_01350.
- dGMP <=> dGDP. ATP + dGMP <=> ADP + dGDP (R02090, EC 2.7.4.8). Catalysed by guanylate kinase: AM586_22155.
- CMP => Cytosine. CMP + H2O <=> Cytosine + D-Ribose 5-phosphate (R00510, EC 3.2.2.10). Catalysed by pyrimidine/purine-5'-nucleotide nucleosidase: AM586_13560.
- Cytosine => Uracil. Cytosine + H2O <=> Uracil + Ammonia (R00974, EC 3.5.4.1). Catalysed by cytosine/creatinine deaminase: AM586_23405.
- Uracil => UMP. UMP + Diphosphate <=> Uracil + 5-Phospho-alpha-D-ribose 1-diphosphate (R00966, EC 2.4.2.9). Catalysed by uracil phosphoribosyltransferase: AM586_13810; pyrimidine operon attenuation protein / uracil phosphoribosyltransferase: AM586_24285.
- UMP => Uridine. UMP + H2O <=> Uridine + Orthophosphate (R00963, EC 3.1.3.5). Catalysed by 5'-nucleotidase: AM586_05970, AM586_09305; 5'/3'-nucleotidase: AM586_20550.
- Uridine => UMP. ATP + Uridine <=> ADP + UMP (R00964, EC 2.7.1.48). Catalysed by uridine kinase: AM586_09120.
- UMP => Uracil. UMP + H2O <=> Uracil + D-Ribose 5-phosphate (R12955, EC 3.2.2.10). Catalysed by pyrimidine/purine-5'-nucleotide nucleosidase: AM586_13560.
- Uridine => UMP. GTP + Uridine <=> GDP + UMP (R00968, EC 2.7.1.48). Catalysed by uridine kinase: AM586_09120.
- CMP => Cytidine. CMP + H2O <=> Cytidine + Orthophosphate (R00511, EC 3.1.3.5). Catalysed by 5'-nucleotidase: AM586_05970, AM586_09305; 5'/3'-nucleotidase: AM586_20550.
- Cytidine => CMP. ATP + Cytidine <=> ADP + CMP (R00513, EC 2.7.1.48). Catalysed by uridine kinase: AM586_09120.
- CMP <=> CDP. ATP + CMP <=> ADP + CDP (R00512, EC 2.7.4.25). Catalysed by CMP/dCMP kinase: AM586_08295.
- Cytidine => CMP. GTP + Cytidine <=> GDP + CMP (R00517, EC 2.7.1.48). Catalysed by uridine kinase: AM586_09120.
- Cytidine => Uridine. Cytidine + H2O <=> Uridine + Ammonia (R01878, EC 3.5.4.5). Catalysed by cytidine deaminase: AM586_06105.
- dUMP => dUDP. ATP + dUMP <=> ADP + dUDP (R02098, EC 2.7.4.9). Catalysed by dTMP kinase: tmk.
- dUMP => Deoxyuridine. dUMP + H2O <=> Deoxyuridine + Orthophosphate (R02102, EC 3.1.3.5, 3.1.3.89). Catalysed by 5'-nucleotidase: AM586_05970, AM586_09305; 5'/3'-nucleotidase: AM586_20550; 5'-nucleotidase: AM586_18045.
- Deoxyuridine => dUMP. ATP + Deoxyuridine <=> ADP + dUMP (R02099, EC 2.7.1.21). Catalysed by thymidine kinase: AM586_13125.
- dCMP => Deoxycytidine. dCMP + H2O <=> Deoxycytidine + Orthophosphate (R01664, EC 3.1.3.5, 3.1.3.89). Catalysed by 5'-nucleotidase: AM586_05970, AM586_09305; 5'/3'-nucleotidase: AM586_20550; 5'-nucleotidase: AM586_18045.
- dCMP <=> dCDP. ATP + dCMP <=> ADP + dCDP (R01665, EC 2.7.4.25). Catalysed by CMP/dCMP kinase: AM586_08295.
- Deoxycytidine => Deoxyuridine. Deoxycytidine + H2O <=> Deoxyuridine + Ammonia (R02485, EC 3.5.4.5). Catalysed by cytidine deaminase: AM586_06105.
- dCTP => dUTP. dCTP + H2O <=> dUTP + Ammonia (R02325, EC 3.5.4.13). Catalysed by dCTP deaminase: dcd (AM586_13680).
- dTMP => Thymidine. dTMP + H2O <=> Thymidine + Orthophosphate (R01569, EC 3.1.3.5, 3.1.3.89). Catalysed by 5'-nucleotidase: AM586_05970, AM586_09305; 5'/3'-nucleotidase: AM586_20550; 5'-nucleotidase: AM586_18045.
- Thymidine => dTMP. ATP + Thymidine <=> ADP + dTMP (R01567, EC 2.7.1.21). Catalysed by thymidine kinase: AM586_13125.
- dTMP => Thymine. dTMP + H2O <=> Thymine + 2-Deoxy-D-ribose 1-phosphate (R12956, EC 3.2.2.10). Catalysed by pyrimidine/purine-5'-nucleotide nucleosidase: AM586_13560.
- Thymidine <=> Thymine. Thymidine + Orthophosphate <=> Thymine + 2-Deoxy-D-ribose 1-phosphate (R01570, EC 2.4.2.4). Catalysed by thymidine phosphorylase: AM586_06100.
- dTTP => dTMP. dTTP + H2O <=> dTMP + Diphosphate (R11323, EC 3.6.1.-). Catalysed by nucleoside triphosphate pyrophosphatase: AM586_23615.
- Adenosine <=> AMP. ATP + Adenosine <=> ADP + AMP (R00185, EC 2.7.1.20). Catalysed by adenosine kinase: AM586_24430.
- Adenosine <=> Adenine. Adenosine + Orthophosphate <=> Adenine + alpha-D-Ribose 1-phosphate (R01561, EC 2.4.2.1). Catalysed by purine-nucleoside phosphorylase: AM586_06080; purine-nucleoside/S-methyl-5'-thioadenosine phosphorylase / adenosine deaminase: AM586_13290.
- Xanthine => Xanthosine 5'-phosphate. Xanthosine 5'-phosphate + Diphosphate <=> Xanthine + 5-Phospho-alpha-D-ribose 1-diphosphate (R02142, EC 2.4.2.8). Catalysed by hypoxanthine phosphoribosyltransferase: AM586_01350.
- Xanthosine 5'-phosphate => Xanthosine. Xanthosine 5'-phosphate + H2O <=> Xanthosine + Orthophosphate (R02719, EC 3.1.3.5). Catalysed by 5'-nucleotidase: AM586_05970, AM586_09305; 5'/3'-nucleotidase: AM586_20550.
- Xanthosine <=> Xanthine. Xanthosine + Orthophosphate <=> Xanthine + alpha-D-Ribose 1-phosphate (R02297, EC 2.4.2.1). Catalysed by purine-nucleoside phosphorylase: AM586_06080.
- UTP => UMP. UTP + H2O <=> UMP + Diphosphate (R00662, EC 3.6.1.-). Catalysed by nucleoside triphosphate pyrophosphatase: AM586_23615.
- CTP => CMP. CTP + H2O <=> CMP + Diphosphate (R00515, EC 3.6.1.-). Catalysed by nucleoside triphosphate pyrophosphatase: AM586_23615.
- XTP => Xanthosine 5'-phosphate. XTP + H2O <=> Xanthosine 5'-phosphate + Diphosphate (R02720, EC 3.6.1.66). Catalysed by XTP/dITP diphosphohydrolase: AM586_22110.
- dIDP <=> dITP. ATP + dIDP <=> ADP + dITP (R03530, EC 2.7.4.6). Catalysed by nucleoside-diphosphate kinase: AM586_20505.
- dITP => 2'-Deoxyinosine 5'-phosphate. dITP + H2O <=> 2'-Deoxyinosine 5'-phosphate + Diphosphate (R03531, EC 3.6.1.66). Catalysed by XTP/dITP diphosphohydrolase: AM586_22110.
- 2'-Deoxyinosine 5'-phosphate => Deoxyinosine. 2'-Deoxyinosine 5'-phosphate + H2O <=> Deoxyinosine + Orthophosphate (R12958, EC 3.1.3.5, 3.1.3.89). Catalysed by 5'-nucleotidase: AM586_05970, AM586_09305; 5'/3'-nucleotidase: AM586_20550; 5'-nucleotidase: AM586_18045.
- Deoxyinosine <=> Hypoxanthine. Deoxyinosine + Orthophosphate <=> Hypoxanthine + 2-Deoxy-D-ribose 1-phosphate (R02748, EC 2.4.2.1). Catalysed by purine-nucleoside phosphorylase: AM586_06080.
- IDP <=> ITP. ATP + IDP <=> ADP + ITP (R00722, EC 2.7.4.6). Catalysed by nucleoside-diphosphate kinase: AM586_20505.
- dAMP <=> dADP. ATP + dAMP <=> ADP + dADP (R01547, EC 2.7.4.3). Catalysed by adenylate kinase: AM586_08505.
- dAMP => Deoxyadenosine. dAMP + H2O <=> Deoxyadenosine + Orthophosphate (R02088, EC 3.1.3.5, 3.1.3.89). Catalysed by 5'-nucleotidase: AM586_05970, AM586_09305; 5'/3'-nucleotidase: AM586_20550; 5'-nucleotidase: AM586_18045.
- Deoxyadenosine => Deoxyinosine. Deoxyadenosine + H2O <=> Deoxyinosine + Ammonia (R02556, EC 3.5.4.4). Catalysed by adenosine deaminase: AM586_05960.
- Deoxyadenosine <=> Adenine. Deoxyadenosine + Orthophosphate <=> Adenine + 2-Deoxy-D-ribose 1-phosphate (R02557, EC 2.4.2.1). Catalysed by purine-nucleoside phosphorylase: AM586_06080.

Name of this pathway: Nucleotide metabolism - Massilia sp. WG5
KEGG pathway masw01232
Class: Pathway map

[Modules complete in this genome]
- Adenine ribonucleotide biosynthesis, IMP => ADP,ATP (M00049)
- Guanine ribonucleotide biosynthesis, IMP => GDP,GTP (M00050)
- Pyrimidine ribonucleotide biosynthesis, UMP => UDP/UTP,CDP/CTP (M00052)
- Deoxyribonucleotide biosynthesis, ADP/GDP/CDP/UDP => dATP/dGTP/dCTP/dUTP (M00053)
- Pyrimidine deoxyribonucleotide biosynthesis, UDP => dTTP (M00938)
- Guanine ribonucleotide degradation, GMP => Urate (M00959)
- Adenine ribonucleotide degradation, AMP => Urate (M00958)
